One subsystem of AGORA2 Bacillus cereus W, a genome-scale metabolic model of Bacillus cereus W, version 2.01: 9 reactions and 15 genes.

1. Alanyl Aminopeptidase (Cys-Gly), EC 3.4.11.1, 3.4.11.2, 3.4.11.23, 3.4.13.-, 3.4.13.18
   L-cysteinylglycine + H2O → L-cysteine + Glycine  (cytosol)
   Genes: (BCW_RS08485 or WP_000628423.1 or BCW_RS23985 or BCW_RS26535) or BCW_RS05135 or (BCW_RS20005 or BCW_RS15695) or BCW_RS09030

2. Gamma-Glutamylcysteine Synthetase, EC 6.3.2.2
   ATP + L-cysteine + L-glutamate → ADP + gamma-L-Glutamyl-L-cysteine + H+ + phosphate  (cytosol)

3. Glutathione Synthetase, EC 6.3.2.3
   ATP + gamma-L-Glutamyl-L-cysteine + Glycine → ADP + Reduced glutathione + H+ + phosphate  (cytosol)

4. glutathione:NADP+ oxidoreductase (CoA-acylating)
   CoA + Reduced glutathione + NADP+ ⇌ CoA-glutathione + NADPH  (cytosol)
   Genes: BCW_RS24430 or WP_001985241.1

5. Glutathione: 15-HPETE oxidoreductase
   15(S)-HPETE(1-) + 2 Reduced glutathione ⇌ Oxidized glutathione + H2O + (15S)-15-Hydroxy-5,8,11-cis-13-trans-eicosatetraenoate  (cytosol)
   Genes: WP_000219438.1

6. Glutathione Peroxidase, EC 1.11.1.9
   2 Reduced glutathione + Hydrogen peroxide → Oxidized glutathione + 2 H2O  (cytosol)
   Genes: WP_000219438.1 or WP_000219438.1

7. 5-Oxoproline Amidohydrolase (ATP-Hydrolysing) (Ir), EC 3.5.2.9
   5-oxoprolinate + ATP + 2 H2O → ADP + L-glutamate + H+ + phosphate  (cytosol)
   Genes: WP_001209825.1 or BCW_RS23920

8. Gamma-glutamyltransferase, EC 2.3.2.2
   L-cysteinylglycine + L-glutamate → Reduced glutathione + H2O  (cytosol)

9. trypanothione:hydroperoxide oxidoreductase
   N1,N8-Bis(glutathionyl)spermidine + Hydroperoxide ⇌ H2O + ROH + Trypanothione disulfide  (cytosol)
   Genes: WP_000259041.1 or WP_000924422.1

Genes: BCW_RS08485, WP_000628423.1, BCW_RS23985, BCW_RS26535, BCW_RS05135, BCW_RS20005, BCW_RS15695, BCW_RS09030, BCW_RS24430, WP_001985241.1, WP_000219438.1, WP_001209825.1, BCW_RS23920, WP_000259041.1, WP_000924422.1

Subsystem: Glutathione metabolism